One subsystem of Path2Models BMID000000140448, a genome-scale metabolic model of Coriobacterium glomerans (strain ATCC 49209 / DSM 20642 / JCM 10262 / PW2): 29 reactions and 76 genes.
The model assigns no subsystems; reactions are grouped by the KEGG pathway of their KEGG reaction, so a group may be only a fragment of its pathway. Arrows are two-way because the pipeline did not curate directions.

1. UDP-glucose 4-epimerase, EC 5.1.3.2
   UDP-D-glucose(2-) <=> UDP-alpha-D-galactose  (intracellular)
   Genes: Corgl_0205 or MetaCyc_GH6A_214_MONOMER

2. UDP-glucose:alpha-D-galactose-1-phosphate uridylyltransferase, EC 2.7.7.12
   alpha-D-galactose 1-phosphate(2-) + UDP-D-glucose(2-) <=> alpha-D-glucose 1-phosphate(2-) + UDP-alpha-D-galactose  (intracellular)
   Genes: Corgl_1764 or MetaCyc_GH6A_1814_MONOMER

3. alpha-D-Glucose 1-phosphate 1,6-phosphomutase, EC 5.4.2.10, 5.4.2.2, 5.4.2.5, 5.4.2.6, 5.4.2.8
   alpha-D-glucose 6-phosphate(2-) <=> alpha-D-glucose 1-phosphate(2-)  (intracellular)
   Genes: Corgl_0044 or Corgl_1196 or MetaCyc_GH6A_46_MONOMER or MetaCyc_GH6A_201_MONOMER or MetaCyc_GH6A_1233_MONOMER

4. UTP:alpha-D-glucose-1-phosphate uridylyltransferase, EC 2.7.7.9
   H(+) + diphosphate(3-) + UDP-D-glucose(2-) <=> H(+) + UTP (3-) + alpha-D-glucose 1-phosphate(2-)  (intracellular)
   Genes: Corgl_1351

5. ATP:alpha-D-glucose-1-phosphate adenylyltransferase, EC 2.7.7.27
   H(+) + ATP + alpha-D-glucose 1-phosphate(2-) <=> diphosphate(3-) + ADP-D-glucose  (intracellular)
   Genes: Corgl_1071 or Corgl_1072 or MetaCyc_GH6A_1100_MONOMER or MetaCyc_GH6A_1101_MONOMER

6. GTP:alpha-D-mannose-1-phosphate guanylyltransferase, EC 2.7.7.13
   H(+) + GTP + alpha-D-mannose 1-phosphate(2-) <=> diphosphate(3-) + GDP-alpha-D-mannose  (intracellular)
   Genes: Corgl_1195 or MetaCyc_GH6A_1232_MONOMER

7. GDP:D-mannose-1-phosphate guanylyltransferase, EC 2.7.7.22
   H(+) + GDP-alpha-D-mannose + phosphate <=> H(+) + GDP(2-) + alpha-D-mannose 1-phosphate(2-)  (intracellular)
   Genes: Corgl_1195

8. D-mannose 6-phosphate 1,6-phosphomutase, EC 5.4.2.8
   alpha-D-mannose 1-phosphate(2-) <=> D-mannopyranose 6-phosphate(2-)  (intracellular)
   Genes: MetaCyc_GH6A_1233_MONOMER

9. Protein-N(pai)-phosphohistidine:sugar N(pai)-phosphotransferase, EC 2.7.1.69
   2 H(+) + D-mannopyranose 6-phosphate(2-) + Protein histidine <=> D-mannopyranose + Protein N(pi)-phospho-L-histidine  (intracellular)
   Genes: Corgl_0050 or Corgl_0051 or Corgl_0686 or Corgl_0687 or Corgl_0688 or Corgl_0689 or Corgl_0932 or Corgl_0952 or Corgl_0953 or Corgl_0954 or Corgl_0955 or Corgl_1011 or Corgl_1012 or Corgl_1013 or Corgl_1230 or Corgl_1232 or Corgl_1233 or Corgl_1234 or Corgl_1282 or Corgl_1283 or Corgl_1284 or Corgl_1537 or Corgl_1538 or Corgl_1539 or Corgl_1547 or Corgl_1549 or Corgl_1550 or Corgl_1551 or Corgl_1680 or Corgl_1681

10. ATP:D-mannose 6-phosphotransferase, EC 2.7.1.1, 2.7.1.7
   H(+) + D-mannopyranose 6-phosphate(2-) + ADP <=> D-mannopyranose + ATP  (intracellular)
   Genes: Corgl_0050 or Corgl_0051 or Corgl_0686 or Corgl_0687 or Corgl_0688 or Corgl_0689 or Corgl_0932 or Corgl_0952 or Corgl_0953 or Corgl_0954 or Corgl_0955 or Corgl_1011 or Corgl_1012 or Corgl_1013 or Corgl_1230 or Corgl_1232 or Corgl_1233 or Corgl_1234 or Corgl_1282 or Corgl_1283 or Corgl_1284 or Corgl_1537 or Corgl_1538 or Corgl_1539 or Corgl_1547 or Corgl_1549 or Corgl_1550 or Corgl_1551 or Corgl_1680 or Corgl_1681

11. D-mannose-6-phosphate aldose-ketose-isomerase, EC 5.3.1.8
   beta-D-fructofuranose 6-phosphate(2-) <=> D-mannopyranose 6-phosphate(2-)  (intracellular)
   Genes: Corgl_1460 or MetaCyc_GH6A_1509_MONOMER

12. UTP:N-acetyl-alpha-D-glucosamine-1-phosphate uridylyltransferase, EC 2.7.7.23
   H(+) + diphosphate(3-) + UDP-N-acetyl-alpha-D-glucosamine(2-) <=> H(+) + UTP (3-) + N-acetyl-alpha-D-glucosamine 1-phosphate(2-)  (intracellular)
   Genes: Corgl_1735 or MetaCyc_GH6A_1785_MONOMER

13. Acetyl-CoA:D-glucosamine-1-phosphate N-acetyltransferase, EC 2.3.1.157
   H(+) + CoA + N-acetyl-alpha-D-glucosamine 1-phosphate(2-) <=> acetyl-CoA(4-) + alpha-D-glucosamine 1-phosphate(1-)  (intracellular)
   Genes: Corgl_1735 or MetaCyc_GH6A_1785_MONOMER

14. acetyl-CoA:D-glucosamine-6-phosphate N-acetyltransferase, EC 2.3.1.4
   H(+) + CoA + N-acetyl-D-glucosamine 6-phosphate <=> acetyl-CoA(4-) + 2-ammonio-2-deoxy-D-glucopyranose 6-phosphate(1-)  (intracellular)
   Genes: Corgl_0410

15. L-glutamine:D-fructose-6-phosphate isomerase (deaminating), EC 2.6.1.16
   L-glutamine zwitterion + beta-D-fructofuranose 6-phosphate(2-) <=> 2-ammonio-2-deoxy-D-glucopyranose 6-phosphate(1-) + L-glutamate  (intracellular)
   Genes: Corgl_0081 or Corgl_1423 or MetaCyc_GH6A_83_MONOMER or MetaCyc_GH6A_1765_MONOMER

16. D-glucosamine-6-phosphate aminohydrolase (ketol isomerizing), EC 3.5.99.6
   H2O + 2-ammonio-2-deoxy-D-glucopyranose 6-phosphate(1-) <=> NH4(+) + beta-D-fructofuranose 6-phosphate(2-)  (intracellular)
   Genes: Corgl_1423 or Corgl_0081 or MetaCyc_GH6A_1472_MONOMER

17. alpha-D-Glucose 6-phosphate ketol-isomerase, EC 5.3.1.9
   beta-D-fructofuranose 6-phosphate(2-) <=> alpha-D-glucose 6-phosphate(2-)  (intracellular)
   Genes: Corgl_0700 or MetaCyc_GH6A_719_MONOMER

18. ATP:alpha-D-glucose 6-phosphotransferase, EC 2.7.1.1, 2.7.1.2
   H(+) + alpha-D-glucose 6-phosphate(2-) + ADP <=> ATP + alpha-D-glucose  (intracellular)
   Genes: Corgl_1475 or Corgl_1703

19. Polyphosphate:D-glucose 6-phosphotransferase, EC 2.7.1.63
   an oligophosphate + alpha-D-glucose <=> an oligophosphate + alpha-D-glucose 6-phosphate(2-)  (intracellular)
   Genes: Corgl_1475 or Corgl_1703

20. ATP:D-fructose 6-phosphotransferase, EC 2.7.1.1, 2.7.1.4
   H(+) + ADP + beta-D-fructofuranose 6-phosphate(2-) <=> beta-D-fructofuranose + ATP  (intracellular)
   Genes: Corgl_1567 or MetaCyc_GH6A_1616_MONOMER

21. N-Acetyl-D-glucosamine-6-phosphate amidohydrolase, EC 3.5.1.25
   H2O + N-acetyl-D-glucosamine 6-phosphate <=> acetate + 2-ammonio-2-deoxy-D-glucopyranose 6-phosphate(1-)  (intracellular)
   Genes: Corgl_0410 or MetaCyc_GH6A_422_MONOMER

22. D-Glucosamine 1-phosphate 1,6-phosphomutase, EC 5.4.2.10, 5.4.2.2
   alpha-D-glucosamine 1-phosphate(1-) <=> 2-ammonio-2-deoxy-D-glucopyranose 6-phosphate(1-)  (intracellular)
   Genes: Corgl_1425 or MetaCyc_GH6A_1474_MONOMER

23. UTP:alpha-D-galactose-1-phosphate uridylyltransferase, EC 2.7.7.10
   H(+) + diphosphate(3-) + UDP-alpha-D-galactose <=> H(+) + UTP (3-) + alpha-D-galactose 1-phosphate(2-)  (intracellular)
   Genes: Corgl_1764 or MetaCyc_GH6A_1814_MONOMER

24. ATP:D-galactose 1-phosphotransferase, EC 2.7.1.6
   H(+) + alpha-D-galactose 1-phosphate(2-) + ADP <=> ATP + D-galactopyranose  (intracellular)
   Genes: Corgl_1763

25. Phosphoenolpyruvate:UDP-N-acetyl-D-glucosamine 1-carboxyvinyl-transferase, EC 2.5.1.7
   UDP-N-acetyl-alpha-D-glucosamine(2-) + phosphoenolpyruvate <=> UDP-N-acetyl-3-O-(1-carboxylatovinyl)-alpha-D-glucosamine + phosphate  (intracellular)
   Genes: Corgl_0192 or MetaCyc_GH6A_197_MONOMER

26. UDP-N-acetylmuramate:NADP+ oxidoreductase, EC 1.1.1.158
   H(+) + NADH(2-) + UDP-N-acetyl-3-O-(1-carboxylatovinyl)-alpha-D-glucosamine <=> UDP-N-acetyl-alpha-D-muramate + NAD(+)  (intracellular)
   Genes: Corgl_0210 or Corgl_0763

27. UDP-N-acetylmuramate:NADP+ oxidoreductase, EC 1.1.1.158
   H(+) + UDP-N-acetyl-3-O-(1-carboxylatovinyl)-alpha-D-glucosamine + NADPH <=> NADP(+) + UDP-N-acetyl-alpha-D-muramate  (intracellular)
   Genes: Corgl_0210 or Corgl_0763 or MetaCyc_GH6A_219_MONOMER or MetaCyc_GH6A_782_MONOMER

28. D-xylose xylohydrolase, EC 3.2.1.37
   H2O + 1,4-beta-D-Xylan <=> D-xylose + 1,4-beta-D-Xylan  (intracellular)
   Genes: Corgl_0561 or Corgl_1675 or Corgl_1698

29. alpha-L-arabinan arabinofuranohydrolase, EC 3.2.1.55
   H2O + Arabinan <=> L-arabinopyranose + Arabinan  (intracellular)
   Genes: Corgl_1566

Subsystem: Amino sugar and nucleotide sugar metabolism